AGORA2 Helicobacter pylori R036d, a genome-scale metabolic model of Helicobacter pylori R036d: subsystems with one or two reactions
Reactions are grouped by the subsystem they have in other AGORA2 strains.

Ascorbate and aldarate metabolism
1. 2-Dehydro-3-deoxy-L-arabinonate hydro-lyase, EC 4.2.1.43
   2-Dehydro-3-deoxy-L-pentonate -> 2,5-Dioxopentanoate + H2O  (cytoplasm)
   Genes: OUI_RS02670 or WP_000659828.1
2. L-Gulono-1,4-lactone lactonohydrolase
   L-gulono-1,4-lactone + H2O <-> L-gulonate + H+  (cytoplasm)
   Genes: WP_000173984.1

Benzoate degradation
1. 4-oxalocrotonate tautomerase, EC 5.3.2.6
   2-Hydroxymuconate <-> 4-Oxalocrotonate  (cytoplasm)
   Genes: OUI_RS07525

Butanoate metabolism
1. 2-hydroxyglutarate dehydrogenase, EC 1.1.99.2
   2-Oxoglutarate + H+ + NADH <-> 2-hydroxyglutarate + NAD+  (cytoplasm)
   Genes: OUI_RS02920 or WP_000285101.1

Zeatin biosynthesis
1. 2-Isopentenyl-diphosphate:ATP delta2-isopentenyltransferase
   ATP + Dimethylallyl diphosphate + H+ <-> Isopentenyladenosine-5-triphosphate + Diphosphate  (cytoplasm)
   Genes: WP_000636113.1 or OUI_RS08455
2. 2-Isopentenyl-diphosphate:ADP delta2-isopentenyltransferase
   ADP + Dimethylallyl diphosphate + H+ <-> Isopnetenyladenosine-5-diphosphate + Diphosphate  (cytoplasm)
   Genes: OUI_RS08455 or WP_000636113.1

Carbon fixation pathways in prokaryotes
1. 3-Hydroxypropionyl-CoA hydro-lyase
   3-hydroxypropanoyl-CoA(4-) <-> H2O + acryloyl-CoA(4-)  (cytoplasm)
   Genes: OUI_RS04810 or WP_001124104.1

Aminobenzoate degradation
1. 4 hydroxybenzoate carboxy lyase phenol forming
   4-hydroxybenzoate + H+ <-> CO2 + Phenol  (cytoplasm)
   Genes: WP_000226184.1
2. Acylamide aminohydrolase, EC 3.5.1.4
   Benzamide + H2O -> benzoate + Ammonium  (cytoplasm)
   Genes: OUI_RS03895

Plant polysaccharide degradation
1. UDP-apiose:apigenin 7-O-beta-D-glucoside 2-O-beta-D-apiofuranosyltransferase
   Apigenin 7-O-beta-D-glucoside + UDP-apiose <-> Apigenin 7-O-[beta-D-apiosyl-(1->2)-beta-D-glucoside] + H+ + UDP  (cytoplasm)
   Genes: OUI_RS03830

Nucleotide salvage pathway
1. Adenine Phosphoribosyltransferase, EC 2.4.2.7, 2.4.2.8
   Adenine + 5-Phospho-alpha-D-ribose 1-diphosphate -> AMP + Diphosphate  (cytoplasm)
   Genes: WP_001006106.1 or OUI_RS05630
2. Guanine Phosphoribosyltransferase, EC 2.4.2.22, 2.4.2.7, 2.4.2.8
   Guanine + 5-Phospho-alpha-D-ribose 1-diphosphate -> GMP + Diphosphate  (cytoplasm)
   Genes: OUI_RS06455

Atrazine degradation
1. biuret amidohydrolase
   Biuret + H2O <-> Allophanate + Ammonium  (cytoplasm)
   Genes: OUI_RS06750 or WP_001185810.1
2. Biuret amidohydrolase
   Biuret + H2O + H+ <-> CO2 + Ammonium + Urea  (cytoplasm)
   Genes: OUI_RS06750 or WP_001185810.1

Transport, extracellular
1. Benzamide diffusion extracellular to periplasm
   Benzamide [extracellular] <-> Benzamide [periplasm]

C5-branched dibasic acid metabolism
1. (3S)-citryl-CoA oxaloacetate-lyase (acetyl-CoA-forming)
   (3S)-Citryl-CoA <-> Acetyl-CoA + H+ + Oxaloacetate  (cytoplasm)
   Genes: WP_000208792.1 or OUI_RS03890

Drug metabolism
1. Cytochrome Cbb3 oxidase (Ubiquinol), periplasmatic
   4 H+ [cytoplasm] + 0.5 O2 [cytoplasm] + Ubiquinol-8 [cytoplasm] -> H2O [cytoplasm] + 4 H+ [periplasm] + Ubiquinone-8 [cytoplasm]

Oxidative phosphorylation
1. Cytochrome c peroxidase, EC 1.11.1.5
   2 Ferrocytochrome C + Hydrogen peroxide + 2 H+ -> 2 Ferricytochrome c + 2 H2O  (cytoplasm)
   Genes: WP_000881251.1
2. Inorganic Diphosphatase, EC 3.6.1.1
   H2O + Diphosphate -> H+ + 2 phosphate  (cytoplasm)
   Genes: WP_001047002.1 or OUI_RS05865

Squalene and cholesterol synthesis
1. Diphosphomevalonate Decarboxylase, Cytosol
   (R)-5-Diphosphomevalonate + ATP -> ADP + CO2 + Isopentenyl diphosphate + phosphate  (cytoplasm)
   Genes: WP_001913021.1
2. (2E,6E)-farnesyl-diphosphate diphosphate-lyase(alpha-farnesene-forming)
   Farnesyl diphosphate <-> alpha-Farnesene + Diphosphate  (cytoplasm)
   Genes: OUI_RS06080 or WP_001094071.1

tRNA Charging
1. glutamyl-tRNA reductase, EC 1.2.1.70
   L-Glutamyl-tRNA(Glu) + H+ + NADPH -> L-Glutamate 1-semialdehyde + NADP+ + tRNA (Glu)  (cytoplasm)
   Genes: OUI_RS03620 or WP_000418291.1
2. Glutamyl-tRNA synthetase, EC 6.1.1.17
   ATP + L-glutamate + tRNA (Glu) -> AMP + L-Glutamyl-tRNA(Glu) + Diphosphate  (cytoplasm)
   Genes: OUI_RS04640

Glyoxylate and dicarboxylate metabolism
1. Glycolate oxidase, EC 1.1.3.15
   glycolate + O2 -> glyoxylate + Hydrogen peroxide  (cytoplasm)
   Genes: OUI_RS05335
2. (S)-2-Hydroxy-acid:oxygen 2-oxidoreductase
   O2 + (S)-2-Hydroxy acid <-> 2-Oxocarboxylate + Hydrogen peroxide  (cytoplasm)
   Genes: OUI_RS05335

Geraniol degradation
1. geranial:NAD+ oxidoreductase
   H2O + NAD+ + trans-Citral <-> Geranic acid + 2 H+ + NADH  (cytoplasm)
   Genes: OUI_RS08215 or WP_000861049.1

Sphingolipid metabolism
1. Sphingomyelin Phosphodiesterase, EC 3.1.4.12
   H2O + sphingomyelin betaine -> choline phosphate(1-) + N-acylsphingosine + H+  (cytoplasm)
   Genes: WP_001228578.1 or OUI_RS02960

Selenoamino acid metabolism
1. Cystathionine Gamma-Lyase, EC 4.4.1.1
   H2O + selenomethionine <-> 2-Oxobutanoate + Methaneselenol + Ammonium  (cytoplasm)
   Genes: 1145113.3.106.peg
2. Selanocystathionine Beta-Synthase, EC 4.2.1.22
   Selenohomocysteine + L-serine -> H2O + Selenocystathionine  (cytoplasm)
   Genes: OUI_RS02975

Histidine metabolism
1. iad[c] amidohydrolase, EC 3.5.1.4
   H2O + Indole-3-acetamide -> indole-3-acetate + Ammonium  (cytoplasm)
   Genes: OUI_RS03895
2. Imidazolonepropionase, EC 3.5.2.7
   4-Imidazolone-5-propanoate + H2O -> N-Formimidoyl-L-glutamate + H+  (cytoplasm)
   Genes: OUI_RS09850 or WP_000604406.1

Taurine and hypotaurine metabolism
1. 3-Sulfoalanine Carboxy-Lyase, EC 4.1.1.15, 4.1.1.29
   L-cysteate(1-) + H+ -> CO2 + Taurine  (cytoplasm)
   Genes: OUI_RS05160 or WP_001158569.1
2. L-arginine:taurine amidinotransferase
   L-arginine + Taurine <-> Ornithine + Taurocyamine  (cytoplasm)
   Genes: OUI_RS10085 or WP_001155007.1

Histone phosphorylation
1. [Protein]-L-serine epimerase
   Protein serine <-> [Protein]-D-serine  (cytoplasm)
   Genes: OUI_RS05515 or WP_000690316.1

Limonene and pinene degradation
1. cis-2-Methyl-5-isopropylhexa-2,5-dienal dehydrogenase
   cis-2-Methyl-5-isopropylhexa-2,5-dienal + H2O + NAD+ <-> cis-2-Methyl-5-isopropylhexa-2,5-dienoic acid + 2 H+ + NADH  (cytoplasm)
   Genes: OUI_RS08215 or WP_000861049.1
2. trans-2-Methyl-5-isopropylhexa-2,5-dienal dehydrogenase
   H2O + NAD+ + trans-2-Methyl-5-isopropylhexa-2,5-dienal <-> 2 H+ + NADH + trans-2-Methyl-5-isopropylhexa-2,5-dienoic acid  (cytoplasm)
   Genes: OUI_RS08215 or WP_000861049.1

Naphthalene degradation
1. Spore photoproduct lyase (EC 4.1.99.-)
   2-Methylnaphthalene + Fumarate -> Naphthyl-2-methyl-succinic acid  (cytoplasm)
   Genes: WP_000243364.1

Cyanoamino acid metabolism
1. (Z)-phenylacetaldehyde-oxime hydro-lyase
   (Z)-Phenylacetaldehyde oxime <-> Benzyl cyanide + H2O  (cytoplasm)
   Genes: WP_000917917.1 or OUI_RS07605

Vitamin A metabolism
1. Retinol Dehydrogenase (All-Trans), EC 1.1.1.1, 1.1.1.105
   NAD+ + All-trans-Retinol <-> H+ + NADH + All-trans-Retinal  (cytoplasm)
   Genes: OUI_RS04830
2. Retinol Isomerase (11-Cis), EC 5.2.1.7
   All-trans-Retinol <-> 11-cis-retinol  (cytoplasm)
   Genes: WP_000161044.1

Starch and sucrose metabolism
1. Sucrose:sucrose 1F-beta-D-fructosyltransferase
   2 Sucrose <-> 1F-beta-D-Fructosylsucrose + D-glucose  (cytoplasm)
   Genes: WP_000559480.1

Isoquinoline alkaloid biosynthesis
1. S-Adenosyl-L-methionine:unsaturated-phospholipid methyltransferase
   S-Adenosyl-L-methionine + Phospholipid olefinic fatty acid <-> S-Adenosyl-L-homocysteine + H+ + Phospholipid methylene fatty acid  (cytoplasm)
   Genes: OUI_RS10025

Others
1. Peptide-methionine thioredoxin-disulfide S-oxidoreductase
   H2O + Peptide-L-methionine + Oxidized thioredoxin <-> Peptide-L-methionine (R)-S-oxide + Reduced thioredoxin  (cytoplasm)
   Genes: WP_000866613.1 or OUI_RS03540

Bile acid synthesis
1. Alcohol Dehydrogenase Bile Acid Biosynthesis
   NAD+ + 5beta-cholestane-3alpha,7alpha,26-triol <-> H+ + NADH + 3alpha,7alpha-dihydroxy-5beta-cholestan-26-al  (cytoplasm)
   Genes: OUI_RS04830